Butanoate metabolism in an organism or community that the file does not name
Subsystem of GCF_000349945.1 (allons42/eBiota), a genome-scale metabolic model of an organism or community that the file does not name. It holds 3 reactions and 4 genes.
The model file names no subsystems; reactions are grouped by the subsystem or pathway that their identifiers have in BiGG, VMH, KEGG or MetaCyc, so a group may be only a fragment of its pathway.

1. Acetoin dehydrogenase (ACTD), EC 1.1.1.303
   Nicotinamide adenine dinucleotide + R Acetoin -> H+ + Nicotinamide adenine dinucleotide - reduced + Diacetyl  (cytosol)
   Genes: WP_041656323.1

2. Acetoin dehydrogenase (ACTDa)
   Nicotinamide adenine dinucleotide phosphate + R Acetoin -> H+ + Nicotinamide adenine dinucleotide phosphate - reduced + Diacetyl  (cytosol)
   Genes: WP_041656323.1

3. HCO3 equilibration reaction (HCO3E), EC 4.2.1.1
   CO2 + H2O <-> H+ + Bicarbonate  (cytosol)
   Genes: WP_015434061.1 or WP_015434165.1 or WP_015435103.1 (can also be spontaneous)

Genes: WP_041656323.1, WP_015434061.1, WP_015434165.1, WP_015435103.1